Cardiolipin Biosynthesis CL(22:5(4Z,7Z,10Z,13Z,16Z)/16:0/22:5(4Z,7Z,10Z,13Z,16Z)/18:0) (SMP0095294, PW096315)

Organism: Rattus norvegicus
Category: Metabolic

Summary:
Cardiolipin (CL) is an important component of the inner mitochondrial membrane where it constitutes about 20% of the total lipid composition. It is essential for the optimal function of numerous enzymes that are involved in mitochondrial energy metabolism (Wikipedia). Cardiolipin biosynthesis occurs mainly in the mitochondria, but there also exists an alternative synthesis route for CDP-diacylglycerol that takes place in the endoplasmic reticulum. This second route may supplement this pathway. All membrane-localized enzymes are coloured dark green in the image. First, dihydroxyacetone phosphate (or glycerone phosphate) from glycolysis is used by the cytosolic enzyme glycerol-3-phosphate dehydrogenase [NAD(+)] to synthesize sn-glycerol 3-phosphate. Second, the mitochondrial outer membrane enzyme glycerol-3-phosphate acyltransferase esterifies an acyl-group to the sn-1 position of sn-glycerol 3-phosphate to form 1-acyl-sn-glycerol 3-phosphate (lysophosphatidic acid or LPA). Third, the enzyme 1-acyl-sn-glycerol-3-phosphate acyltransferase converts LPA into phosphatidic acid (PA or 1,2-diacyl-sn-glycerol 3-phosphate) by esterifying an acyl-group to the sn-2 position of the glycerol backbone. PA is then transferred to the inner mitochondrial membrane to continue cardiolipin synthesis. Fourth, magnesium-dependent phosphatidate cytidylyltransferase catalyzes the conversion of PA into CDP-diacylglycerol. Fifth, CDP-diacylglycerol--glycerol-3-phosphate 3-phosphatidyltransferase synthesizes phosphatidylglycerophosphate (PGP). Sixth, phosphatidylglycerophosphatase and protein-tyrosine phosphatase dephosphorylates PGP to form phosphatidylglycerol (PG). Last, cardiolipin synthase catalyzes the synthesis of cardiolipin by transferring a phosphatidyl group from a second CDP-diacylglycerol to PG. It requires a divalent metal cation cofactor.

Steps:
1. NADH + Dihydroxyacetone phosphate + Hydrogen Ion => NAD + Glycerol 3-phosphate; catalyst: Glycerol-3-phosphate dehydrogenase [NAD(+)], cytoplasmic (Gpd1l)
2. Osbondoyl-CoA + Glycerol 3-phosphate => Coenzyme A + LPA(22:5(4Z,7Z,10Z,13Z,16Z)/0:0); catalyst: Glycerol-3-phosphate acyltransferase 2, mitochondrial (Gpat2)
3. Palmityl-CoA + LPA(22:5(4Z,7Z,10Z,13Z,16Z)/0:0) => Coenzyme A + PA(22:5(4Z,7Z,10Z,13Z,16Z)/16:0); catalyst: 1-acylglycerol-3-phosphate O-acyltransferase 1
4. Transport: PA(22:5(4Z,7Z,10Z,13Z,16Z)/16:0) [Mitochondrial Outer Membrane] => PA(22:5(4Z,7Z,10Z,13Z,16Z)/16:0) [Mitochondrial Inner Membrane]
5. Cytidine triphosphate + PA(22:5(4Z,7Z,10Z,13Z,16Z)/16:0) => Pyrophosphate + CDP-DG(22:5(4Z,7Z,10Z,13Z,16Z)/16:0); catalyst: Phosphatidate cytidylyltransferase (Cds2); EC 2.7.7.41
6. Glycerol 3-phosphate + CDP-DG(22:5(4Z,7Z,10Z,13Z,16Z)/16:0) => Cytidine monophosphate + PGP(22:5(4Z,7Z,10Z,13Z,16Z)/16:0); catalyst: CDP-diacylglycerol--glycerol-3-phosphate 3-phosphatidyltransferase (Pgs1); EC 2.7.8.5
7. Water + PGP(22:5(4Z,7Z,10Z,13Z,16Z)/16:0) => PG(22:5(4Z,7Z,10Z,13Z,16Z)/16:0) + Phosphate; catalyst: Phosphatidylglycerophosphatase and protein-tyrosine phosphatase 1 (Ptpmt1)
8. CDP-DG(22:5(4Z,7Z,10Z,13Z,16Z)/18:0) + PG(22:5(4Z,7Z,10Z,13Z,16Z)/16:0) => Cytidine monophosphate + CL(22:5(4Z,7Z,10Z,13Z,16Z)/16:0/22:5(4Z,7Z,10Z,13Z,16Z)/18:0); catalyst: Cardiolipin synthase (CMP-forming) (Crls1)

Linked pathways:
Glycolysis via Dihydroxyacetone phosphate

Proteins:
Phosphatidate cytidylyltransferase (Cds2, G3V8W2); Phosphatidylglycerophosphatase and protein-tyrosine phosphatase 1 (Ptpmt1, G3V7B6); CDP-diacylglycerol--glycerol-3-phosphate 3-phosphatidyltransferase (Pgs1, D4A5W8); Cardiolipin synthase (CMP-forming) (Crls1, Q5U2V5); Glycerol-3-phosphate dehydrogenase [NAD(+)] (Gpd1l, D3ZAP9); Glycerol-3-phosphate acyltransferase 2, mitochondrial (Gpat2, D3ZI76); 1-acylglycerol-3-phosphate O-acyltransferase 1

Metabolites:
CDP-DG(22:5(4Z,7Z,10Z,13Z,16Z)/16:0); CDP-DG(22:5(4Z,7Z,10Z,13Z,16Z)/18:0); CL(22:5(4Z,7Z,10Z,13Z,16Z)/16:0/22:5(4Z,7Z,10Z,13Z,16Z)/18:0); Coenzyme A; Cytidine monophosphate; Cytidine triphosphate; Dihydroxyacetone phosphate; Glycerol 3-phosphate; Hydrogen Ion; LPA(22:5(4Z,7Z,10Z,13Z,16Z)/0:0); NAD; NADH; Osbondoyl-CoA; PA(22:5(4Z,7Z,10Z,13Z,16Z)/16:0); PG(22:5(4Z,7Z,10Z,13Z,16Z)/16:0); PGP(22:5(4Z,7Z,10Z,13Z,16Z)/16:0); Palmityl-CoA; Phosphate; Pyrophosphate; Water